One subsystem of 1311573.5 (emmamglass/Bacterial_Pathogens_GENRE_Database), a genome-scale metabolic model of Helicobacter pylori UM032: 6 reactions and 9 genes.
The model file names no subsystems; reactions are grouped by the subsystem or pathway that their identifiers have in BiGG, VMH, KEGG or MetaCyc, so a group may be only a fragment of its pathway.
The model names genes by KEGG entries, such as roc:HF520_14930. These are probably homologs, not this organism's own genes.

1. Glyoxalase Ii, EC 3.1.2.6
   (R)-S-Lactoylglutathione + H2O <-> GSH + D-Lactate + H+  (cytosol)
   Genes: roc:HF520_14930 or hpyr:K747_11365 or crs:FQB35_10115

2. (S)-Malate:(acceptor) oxidoreductase, EC 1.1.5.4
   L-Malate + FAD <-> Oxaloacetate + FADH2  (cytosol)
   Genes: hpyr:K747_09045

3. ATP:pyruvate, water phosphotransferase, EC 2.7.9.2
   H2O + ATP + Pyruvate -> Phosphate + AMP + Phosphoenolpyruvate + 3 H+  (cytosol)
   Genes: hpys:HPSA20_0139 or hpyr:K747_09125

4. Acylphosphatase, EC 3.6.1.7
   H2O + Acetylphosphate -> Phosphate + Acetate + H+  (cytosol)
   Genes: eca:ECA1761

5. ATP:acetate adenylyltransferase, EC 6.2.1.1
   ATP + Acetate -> Acetyl adenylate + PPi  (cytosol)
   Genes: lok:Loa_02491 or hpyr:K747_10705

6. Acetyl Adenylate:Coa Acetyltransferase, EC 6.2.1.1
   CoA + Acetyl adenylate <-> AMP + Acetyl-CoA + H+  (cytosol)
   Genes: lok:Loa_02491 or hpyr:K747_10705

Subsystem: Pyruvate metabolism